Transport in an organism or community that the file does not name (part 2 of 6)
Subsystem of organ_specific_metabolic_network_Adipose_Aggregate_fasting (cfoguet/cobrafunctions), a genome-scale metabolic model of an organism or community that the file does not name. It holds 627 reactions and 359 genes.
The model file names no subsystems; reactions are grouped by the subsystem or pathway that their identifiers have in BiGG, VMH, KEGG or MetaCyc, so a group may be only a fragment of its pathway.

54. ATP Synthase (Four Protons for One ATP)
   ADP [mitochondrion] + 4 Hydrogen Ion [compartment i] + Phosphate [mitochondrion] -> ATP [mitochondrion] + H2O [mitochondrion] + 3 Hydrogen Ion [mitochondrion]
   Genes: ((513 or 498 or 506 or 509 or 514) or (498 or 513 or 514 or 506 or 509) or (513 or 509 or 498 or 514 or 506) or (498 or 513 or 506 or 509 or 514) or (513 or 498 or 514 or 506 or 509) or (513 or 498 or 506 or 509 or 514) or (513 or 498 or 514 or 506 or 509) or (513 or 498 or 509 or 506 or 514) or (498 or 509 or 513 or 506 or 514) or (513 or 498 or 506 or 509 or 514) or (513 or 514 or 506 or 509 or 498) or (513 or 506 or 509 or 498 or 514) or (513 or 509 or 506 or 498 or 514) or (509 or 513 or 514 or 506 or 498) or (513 or 498 or 509 or 514 or 506) or (513 or 498 or 514 or 506 or 509) or (513 or 509 or 498 or 506 or 514) or (513 or 506 or 509 or 498 or 514) or (509 or 513 or 506 or 498 or 514) or (513 or 514 or 506 or 509 or 498) or (509 or 513 or 498 or 506 or 514) or (513 or 509 or 514 or 506 or 498) or (498 or 509 or 513 or 514 or 506) or (509 or 513 or 498 or 514 or 506)) or ((10632 or 4905 or 10476 or 9551 or 522 or 516 or 521 or 515) or (518 or 4905 or 515 or 10476 or 521 or 10632 or 9551 or 522) or (4905 or 515 or 10476 or 521 or 10632 or 517 or 9551 or 522) or (10632 or 4905 or 10476 or 522 or 9551 or 518 or 521 or 515) or (4905 or 515 or 10476 or 516 or 521 or 10632 or 9551 or 522) or (518 or 4905 or 9551 or 515 or 10476 or 521 or 10632 or 522) or (10632 or 4905 or 10476 or 9551 or 522 or 515 or 518 or 521) or (518 or 10632 or 4905 or 10476 or 515 or 9551 or 522 or 521) or (10632 or 4905 or 10476 or 515 or 522 or 9551 or 518 or 521) or (4905 or 9551 or 10476 or 522 or 516 or 521 or 515 or 10632) or (10632 or 517 or 4905 or 10476 or 522 or 9551 or 521 or 515) or (10632 or 4905 or 10476 or 9551 or 515 or 522 or 518 or 521) or (10632 or 4905 or 516 or 9551 or 515 or 10476 or 522 or 521) or (10632 or 4905 or 10476 or 9551 or 518 or 522 or 521 or 515) or (4905 or 10476 or 521 or 515 or 10632 or 9551 or 522 or 518) or (4905 or 9551 or 515 or 10476 or 516 or 521 or 10632 or 522) or (10632 or 4905 or 516 or 10476 or 9551 or 522 or 521 or 515) or (4905 or 10476 or 521 or 515 or 10632 or 522 or 518 or 9551) or (4905 or 9551 or 10476 or 521 or 515 or 10632 or 518 or 522) or (10632 or 517 or 4905 or 10476 or 9551 or 515 or 522 or 521) or (4905 or 10476 or 522 or 521 or 515 or 10632 or 518 or 9551) or (4905 or 522 or 515 or 10476 or 521 or 10632 or 517 or 9551) or (10632 or 517 or 4905 or 10476 or 9551 or 522 or 521 or 515) or (518 or 4905 or 515 or 10476 or 521 or 10632 or 9551 or 522) or (10632 or 4905 or 10476 or 515 or 522 or 9551 or 518 or 521) or (4905 or 9551 or 515 or 10476 or 521 or 10632 or 517 or 522) or (4905 or 10476 or 516 or 521 or 515 or 10632 or 9551 or 522) or (518 or 10632 or 4905 or 10476 or 9551 or 515 or 522 or 521) or (10632 or 4905 or 516 or 9551 or 10476 or 522 or 521 or 515) or (4905 or 515 or 522 or 10476 or 516 or 521 or 10632 or 9551) or (4905 or 9551 or 515 or 10476 or 521 or 518 or 10632 or 522) or (10632 or 517 or 4905 or 10476 or 9551 or 515 or 522 or 521) or (10632 or 4905 or 516 or 515 or 10476 or 9551 or 522 or 521) or (10632 or 4905 or 10476 or 517 or 515 or 522 or 9551 or 521) or (10632 or 4905 or 516 or 10476 or 9551 or 522 or 521 or 515) or (4905 or 10476 or 521 or 518 or 515 or 10632 or 9551 or 522) or (517 or 4905 or 9551 or 515 or 10476 or 521 or 10632 or 522) or (4905 or 9551 or 515 or 10476 or 521 or 10632 or 518 or 522) or (518 or 10632 or 4905 or 10476 or 9551 or 522 or 515 or 521) or (4905 or 515 or 10476 or 522 or 521 or 10632 or 518 or 9551) or (10632 or 4905 or 10476 or 522 or 515 or 9551 or 518 or 521) or (4905 or 515 or 522 or 10476 or 521 or 518 or 10632 or 9551) or (4905 or 515 or 10476 or 521 or 518 or 10632 or 9551 or 522) or (4905 or 522 or 10476 or 516 or 521 or 515 or 10632 or 9551) or (10632 or 4905 or 516 or 10476 or 515 or 522 or 9551 or 521) or (10632 or 4905 or 10476 or 515 or 522 or 9551 or 516 or 521) or (518 or 4905 or 515 or 10476 or 521 or 10632 or 9551 or 522) or (10632 or 4905 or 10476 or 9551 or 522 or 516 or 521 or 515) or (10632 or 4905 or 516 or 10476 or 9551 or 522 or 515 or 521) or (10632 or 4905 or 10476 or 9551 or 522 or 521 or 518 or 515) or (10632 or 517 or 4905 or 10476 or 515 or 522 or 9551 or 521) or (10632 or 517 or 4905 or 10476 or 522 or 9551 or 515 or 521) or (10632 or 4905 or 516 or 522 or 515 or 10476 or 9551 or 521) or (10632 or 4905 or 516 or 10476 or 515 or 522 or 9551 or 521) or (10632 or 4905 or 10476 or 9551 or 517 or 515 or 522 or 521) or (4905 or 515 or 10476 or 521 or 10632 or 9551 or 522 or 518) or (10632 or 4905 or 516 or 9551 or 515 or 10476 or 522 or 521) or (10632 or 4905 or 10476 or 515 or 522 or 9551 or 521 or 518) or (10632 or 4905 or 10476 or 9551 or 522 or 515 or 516 or 521) or (4905 or 515 or 10476 or 522 or 521 or 10632 or 517 or 9551) or (518 or 4905 or 515 or 10476 or 521 or 10632 or 522 or 9551) or (4905 or 10476 or 521 or 515 or 10632 or 517 or 9551 or 522) or (10632 or 517 or 4905 or 10476 or 9551 or 515 or 522 or 521) or (517 or 4905 or 9551 or 10476 or 521 or 515 or 10632 or 522) or (10632 or 4905 or 10476 or 9551 or 517 or 515 or 522 or 521) or (10632 or 4905 or 10476 or 515 or 9551 or 522 or 516 or 521) or (518 or 10632 or 4905 or 10476 or 515 or 9551 or 522 or 521) or (4905 or 522 or 515 or 10476 or 521 or 10632 or 9551 or 518) or (518 or 4905 or 10476 or 521 or 515 or 10632 or 9551 or 522) or (517 or 4905 or 515 or 10476 or 521 or 10632 or 522 or 9551) or (10632 or 4905 or 10476 or 9551 or 515 or 522 or 516 or 521) or (4905 or 10476 or 516 or 521 or 515 or 10632 or 522 or 9551) or (518 or 4905 or 9551 or 515 or 10476 or 521 or 10632 or 522) or (517 or 4905 or 515 or 10476 or 521 or 10632 or 9551 or 522) or (4905 or 515 or 10476 or 521 or 10632 or 9551 or 522 or 518) or (10632 or 4905 or 10476 or 9551 or 515 or 522 or 521 or 518) or (518 or 4905 or 522 or 10476 or 521 or 515 or 10632 or 9551) or (10632 or 4905 or 10476 or 515 or 9551 or 522 or 516 or 521) or (10632 or 4905 or 10476 or 522 or 9551 or 517 or 515 or 521) or (10632 or 4905 or 516 or 10476 or 9551 or 522 or 521 or 515) or (4905 or 515 or 10476 or 521 or 10632 or 517 or 9551 or 522) or (4905 or 9551 or 522 or 515 or 10476 or 516 or 521 or 10632) or (4905 or 522 or 10476 or 521 or 515 or 10632 or 9551 or 518) or (518 or 4905 or 9551 or 515 or 10476 or 521 or 10632 or 522) or (10632 or 517 or 4905 or 10476 or 522 or 9551 or 521 or 515) or (4905 or 9551 or 10476 or 521 or 515 or 10632 or 522 or 518) or (10632 or 4905 or 10476 or 9551 or 515 or 522 or 518 or 521) or (10632 or 4905 or 10476 or 9551 or 515 or 522 or 516 or 521) or (10632 or 517 or 4905 or 10476 or 515 or 9551 or 522 or 521) or (518 or 10632 or 4905 or 10476 or 9551 or 515 or 522 or 521) or (10632 or 4905 or 10476 or 522 or 9551 or 521 or 518 or 515) or (517 or 4905 or 10476 or 522 or 521 or 515 or 10632 or 9551) or (517 or 4905 or 9551 or 515 or 522 or 10476 or 521 or 10632) or (518 or 4905 or 10476 or 521 or 515 or 10632 or 522 or 9551) or (4905 or 522 or 515 or 10476 or 521 or 518 or 10632 or 9551) or (4905 or 522 or 10476 or 521 or 518 or 515 or 10632 or 9551) or (10632 or 4905 or 10476 or 9551 or 518 or 522 or 521 or 515) or (10632 or 4905 or 516 or 522 or 10476 or 9551 or 521 or 515) or (10632 or 4905 or 10476 or 515 or 9551 or 516 or 522 or 521) or (10632 or 4905 or 10476 or 522 or 9551 or 521 or 518 or 515) or (518 or 10632 or 4905 or 10476 or 9551 or 515 or 522 or 521) or (10632 or 4905 or 516 or 515 or 10476 or 9551 or 522 or 521) or (10632 or 4905 or 10476 or 9551 or 515 or 516 or 522 or 521) or (4905 or 9551 or 10476 or 521 or 515 or 10632 or 522 or 518) or (4905 or 515 or 10476 or 521 or 10632 or 518 or 9551 or 522) or (10632 or 517 or 4905 or 10476 or 9551 or 522 or 521 or 515) or (10632 or 4905 or 10476 or 515 or 522 or 9551 or 521 or 518) or (518 or 4905 or 9551 or 522 or 10476 or 521 or 515 or 10632) or (4905 or 515 or 522 or 10476 or 521 or 10632 or 518 or 9551) or (10632 or 4905 or 10476 or 9551 or 522 or 518 or 521 or 515) or (518 or 10632 or 4905 or 10476 or 515 or 9551 or 522 or 521) or (10632 or 4905 or 516 or 10476 or 522 or 9551 or 521 or 515) or (4905 or 9551 or 515 or 10476 or 521 or 10632 or 518 or 522) or (10632 or 4905 or 10476 or 515 or 9551 or 518 or 522 or 521) or (10632 or 4905 or 10476 or 9551 or 522 or 518 or 521 or 515) or (10632 or 4905 or 516 or 522 or 9551 or 10476 or 521 or 515) or (517 or 4905 or 515 or 10476 or 521 or 10632 or 9551 or 522) or (10632 or 517 or 4905 or 10476 or 9551 or 515 or 522 or 521) or (4905 or 515 or 10476 or 521 or 10632 or 517 or 9551 or 522) or (4905 or 515 or 10476 or 521 or 518 or 10632 or 522 or 9551) or (10632 or 4905 or 10476 or 9551 or 522 or 516 or 521 or 515) or (10632 or 4905 or 10476 or 9551 or 522 or 521 or 518 or 515) or (10632 or 4905 or 10476 or 9551 or 517 or 515 or 522 or 521) or (4905 or 515 or 10476 or 521 or 518 or 10632 or 9551 or 522) or (10632 or 4905 or 10476 or 515 or 522 or 9551 or 521 or 518) or (10632 or 4905 or 516 or 10476 or 9551 or 515 or 522 or 521) or (10632 or 4905 or 10476 or 9551 or 522 or 521 or 518 or 515) or (10632 or 4905 or 10476 or 9551 or 515 or 517 or 522 or 521) or (4905 or 10476 or 516 or 521 or 515 or 10632 or 9551 or 522) or (10632 or 517 or 4905 or 10476 or 515 or 9551 or 522 or 521) or (518 or 4905 or 515 or 10476 or 522 or 521 or 10632 or 9551) or (4905 or 9551 or 515 or 10476 or 521 or 518 or 10632 or 522) or (4905 or 10476 or 516 or 521 or 515 or 10632 or 9551 or 522) or (4905 or 9551 or 515 or 10476 or 516 or 521 or 10632 or 522) or (10632 or 4905 or 516 or 10476 or 9551 or 515 or 522 or 521) or (10632 or 4905 or 516 or 10476 or 515 or 522 or 9551 or 521) or (518 or 4905 or 9551 or 522 or 515 or 10476 or 521 or 10632) or (10632 or 4905 or 10476 or 9551 or 522 or 521 or 518 or 515) or (10632 or 4905 or 516 or 10476 or 515 or 9551 or 522 or 521) or (10632 or 4905 or 10476 or 515 or 9551 or 522 or 516 or 521) or (518 or 10632 or 4905 or 10476 or 9551 or 515 or 522 or 521) or (10632 or 4905 or 10476 or 515 or 9551 or 522 or 521 or 518) or (4905 or 515 or 522 or 10476 or 521 or 10632 or 517 or 9551) or (518 or 4905 or 515 or 10476 or 522 or 521 or 10632 or 9551) or (517 or 4905 or 9551 or 522 or 515 or 10476 or 521 or 10632) or (10632 or 517 or 4905 or 10476 or 522 or 9551 or 521 or 515) or (4905 or 9551 or 515 or 10476 or 521 or 518 or 10632 or 522) or (10632 or 4905 or 10476 or 515 or 9551 or 522 or 516 or 521) or (517 or 4905 or 515 or 10476 or 521 or 10632 or 522 or 9551) or (10632 or 4905 or 10476 or 9551 or 515 or 522 or 516 or 521) or (10632 or 4905 or 516 or 10476 or 9551 or 515 or 522 or 521) or (10632 or 4905 or 10476 or 9551 or 517 or 522 or 521 or 515) or (518 or 4905 or 515 or 10476 or 521 or 10632 or 522 or 9551) or (10632 or 4905 or 10476 or 9551 or 517 or 522 or 521 or 515) or (4905 or 515 or 10476 or 516 or 521 or 10632 or 9551 or 522) or (10632 or 4905 or 10476 or 9551 or 515 or 522 or 521 or 518) or (10632 or 4905 or 10476 or 9551 or 517 or 515 or 522 or 521) or (4905 or 10476 or 522 or 521 or 515 or 10632 or 517 or 9551) or (10632 or 517 or 4905 or 10476 or 515 or 522 or 9551 or 521) or (10632 or 4905 or 10476 or 515 or 522 or 9551 or 521 or 518) or (10632 or 4905 or 10476 or 9551 or 518 or 522 or 521 or 515) or (10632 or 517 or 4905 or 10476 or 522 or 515 or 9551 or 521) or (4905 or 515 or 10476 or 521 or 10632 or 522 or 518 or 9551) or (10632 or 4905 or 10476 or 522 or 9551 or 515 or 521 or 518) or (4905 or 10476 or 521 or 515 or 10632 or 518 or 9551 or 522) or (4905 or 10476 or 516 or 521 or 515 or 10632 or 522 or 9551) or (10632 or 4905 or 10476 or 515 or 522 or 9551 or 521 or 518) or (10632 or 4905 or 10476 or 515 or 517 or 522 or 9551 or 521) or (518 or 4905 or 10476 or 521 or 515 or 10632 or 9551 or 522) or (10632 or 4905 or 516 or 515 or 10476 or 522 or 9551 or 521) or (517 or 4905 or 522 or 515 or 10476 or 521 or 10632 or 9551) or (10632 or 4905 or 10476 or 522 or 9551 or 518 or 521 or 515) or (4905 or 515 or 10476 or 516 or 521 or 10632 or 522 or 9551) or (518 or 4905 or 9551 or 515 or 522 or 10476 or 521 or 10632) or (10632 or 4905 or 10476 or 515 or 522 or 9551 or 518 or 521) or (10632 or 4905 or 516 or 10476 or 9551 or 522 or 521 or 515) or (4905 or 9551 or 515 or 10476 or 521 or 10632 or 517 or 522) or (10632 or 4905 or 10476 or 515 or 9551 or 517 or 522 or 521) or (10632 or 4905 or 10476 or 9551 or 515 or 522 or 516 or 521) or (10632 or 517 or 4905 or 10476 or 9551 or 522 or 521 or 515) or (10632 or 4905 or 516 or 9551 or 10476 or 522 or 521 or 515) or (4905 or 522 or 10476 or 521 or 515 or 10632 or 517 or 9551) or (10632 or 4905 or 10476 or 9551 or 517 or 515 or 522 or 521) or (518 or 10632 or 4905 or 10476 or 515 or 522 or 9551 or 521) or (10632 or 4905 or 516 or 515 or 522 or 10476 or 9551 or 521) or (10632 or 4905 or 10476 or 9551 or 516 or 522 or 521 or 515) or (518 or 10632 or 4905 or 10476 or 9551 or 522 or 521 or 515) or (4905 or 515 or 10476 or 521 or 10632 or 517 or 9551 or 522) or (518 or 10632 or 4905 or 10476 or 522 or 9551 or 521 or 515) or (10632 or 4905 or 10476 or 9551 or 518 or 522 or 521 or 515) or (10632 or 4905 or 10476 or 515 or 9551 or 518 or 522 or 521) or (10632 or 4905 or 10476 or 522 or 9551 or 521 or 518 or 515) or (10632 or 4905 or 10476 or 9551 or 515 or 522 or 521 or 518) or (4905 or 515 or 10476 or 521 or 10632 or 9551 or 522 or 518) or (4905 or 9551 or 515 or 10476 or 522 or 521 or 10632 or 517) or (10632 or 4905 or 516 or 10476 or 9551 or 522 or 521 or 515) or (4905 or 515 or 10476 or 522 or 516 or 521 or 10632 or 9551) or (10632 or 4905 or 516 or 10476 or 515 or 9551 or 522 or 521) or (10632 or 4905 or 10476 or 9551 or 522 or 517 or 521 or 515) or (10632 or 4905 or 516 or 10476 or 515 or 9551 or 522 or 521) or (4905 or 515 or 10476 or 522 or 521 or 518 or 10632 or 9551) or (4905 or 10476 or 521 or 518 or 515 or 10632 or 9551 or 522) or (10632 or 4905 or 516 or 10476 or 9551 or 522 or 521 or 515) or (4905 or 515 or 522 or 10476 or 521 or 10632 or 9551 or 518) or (10632 or 4905 or 10476 or 517 or 515 or 9551 or 522 or 521) or (4905 or 10476 or 521 or 518 or 515 or 10632 or 522 or 9551) or (10632 or 4905 or 10476 or 9551 or 515 or 518 or 522 or 521) or (518 or 10632 or 4905 or 10476 or 9551 or 515 or 522 or 521) or (10632 or 4905 or 10476 or 515 or 9551 or 518 or 522 or 521) or (517 or 4905 or 9551 or 10476 or 522 or 521 or 515 or 10632) or (10632 or 4905 or 10476 or 9551 or 515 or 518 or 522 or 521) or (4905 or 515 or 10476 or 521 or 518 or 10632 or 9551 or 522) or (518 or 10632 or 4905 or 10476 or 9551 or 515 or 522 or 521) or (10632 or 4905 or 10476 or 9551 or 522 or 516 or 521 or 515) or (10632 or 4905 or 10476 or 9551 or 515 or 522 or 516 or 521) or (4905 or 515 or 10476 or 516 or 521 or 10632 or 522 or 9551) or (10632 or 4905 or 10476 or 9551 or 515 or 522 or 516 or 521) or (10632 or 517 or 4905 or 10476 or 9551 or 522 or 521 or 515) or (10632 or 4905 or 10476 or 9551 or 518 or 522 or 521 or 515) or (10632 or 4905 or 10476 or 9551 or 515 or 517 or 522 or 521) or (10632 or 4905 or 10476 or 9551 or 517 or 522 or 521 or 515) or (10632 or 4905 or 10476 or 515 or 522 or 9551 or 518 or 521) or (10632 or 517 or 4905 or 10476 or 515 or 522 or 9551 or 521) or (518 or 10632 or 4905 or 10476 or 9551 or 515 or 522 or 521) or (518 or 4905 or 522 or 515 or 10476 or 521 or 10632 or 9551) or (4905 or 10476 or 521 or 518 or 515 or 10632 or 9551 or 522) or (517 or 4905 or 515 or 522 or 10476 or 521 or 10632 or 9551) or (10632 or 4905 or 516 or 9551 or 10476 or 522 or 521 or 515) or (518 or 4905 or 9551 or 515 or 10476 or 521 or 10632 or 522) or (4905 or 9551 or 515 or 10476 or 521 or 10632 or 517 or 522) or (10632 or 4905 or 516 or 9551 or 515 or 10476 or 522 or 521) or (10632 or 4905 or 516 or 9551 or 515 or 10476 or 522 or 521) or (10632 or 4905 or 516 or 10476 or 9551 or 515 or 522 or 521) or (518 or 4905 or 9551 or 10476 or 521 or 515 or 10632 or 522) or (517 or 4905 or 515 or 522 or 10476 or 521 or 10632 or 9551) or (518 or 4905 or 515 or 10476 or 521 or 10632 or 9551 or 522) or (4905 or 10476 or 516 or 521 or 515 or 10632 or 9551 or 522) or (10632 or 4905 or 516 or 515 or 10476 or 9551 or 522 or 521) or (4905 or 515 or 10476 or 521 or 10632 or 517 or 522 or 9551) or (4905 or 10476 or 521 or 518 or 515 or 10632 or 522 or 9551) or (517 or 4905 or 515 or 10476 or 521 or 10632 or 9551 or 522) or (4905 or 9551 or 522 or 515 or 10476 or 521 or 10632 or 517) or (4905 or 515 or 10476 or 516 or 521 or 10632 or 9551 or 522) or (4905 or 515 or 10476 or 521 or 10632 or 9551 or 522 or 518) or (4905 or 522 or 10476 or 516 or 521 or 515 or 10632 or 9551) or (10632 or 4905 or 516 or 10476 or 522 or 9551 or 521 or 515) or (10632 or 4905 or 10476 or 9551 or 515 or 518 or 522 or 521) or (10632 or 4905 or 516 or 10476 or 522 or 515 or 9551 or 521) or (10632 or 4905 or 10476 or 9551 or 515 or 517 or 522 or 521) or (517 or 4905 or 515 or 10476 or 522 or 521 or 10632 or 9551) or (10632 or 4905 or 516 or 9551 or 10476 or 522 or 521 or 515) or (518 or 10632 or 4905 or 10476 or 515 or 522 or 9551 or 521) or (10632 or 4905 or 10476 or 515 or 522 or 9551 or 516 or 521) or (518 or 10632 or 4905 or 10476 or 515 or 9551 or 522 or 521) or (517 or 4905 or 10476 or 521 or 515 or 10632 or 9551 or 522) or (10632 or 4905 or 10476 or 522 or 9551 or 516 or 521 or 515) or (4905 or 10476 or 521 or 515 or 10632 or 9551 or 522 or 518) or (10632 or 4905 or 10476 or 9551 or 522 or 521 or 518 or 515) or (10632 or 517 or 4905 or 10476 or 9551 or 515 or 522 or 521) or (518 or 10632 or 4905 or 10476 or 9551 or 522 or 521 or 515) or (4905 or 515 or 10476 or 522 or 516 or 521 or 10632 or 9551) or (10632 or 4905 or 10476 or 515 or 9551 or 522 or 518 or 521) or (10632 or 4905 or 516 or 10476 or 515 or 9551 or 522 or 521) or (10632 or 517 or 4905 or 10476 or 9551 or 515 or 522 or 521) or (10632 or 4905 or 10476 or 9551 or 515 or 517 or 522 or 521) or (4905 or 9551 or 515 or 522 or 10476 or 516 or 521 or 10632) or (10632 or 4905 or 516 or 515 or 10476 or 522 or 9551 or 521) or (10632 or 4905 or 10476 or 515 or 9551 or 522 or 521 or 518) or (518 or 10632 or 4905 or 10476 or 515 or 9551 or 522 or 521) or (10632 or 4905 or 10476 or 517 or 522 or 9551 or 521 or 515) or (10632 or 4905 or 516 or 9551 or 515 or 10476 or 522 or 521) or (10632 or 4905 or 516 or 9551 or 515 or 10476 or 522 or 521) or (10632 or 4905 or 10476 or 9551 or 517 or 522 or 521 or 515) or (10632 or 4905 or 10476 or 9551 or 515 or 522 or 521 or 518) or (518 or 10632 or 4905 or 10476 or 9551 or 522 or 521 or 515) or (517 or 4905 or 515 or 10476 or 521 or 10632 or 522 or 9551) or (4905 or 9551 or 515 or 10476 or 522 or 516 or 521 or 10632) or (4905 or 9551 or 10476 or 522 or 521 or 515 or 10632 or 518) or (10632 or 4905 or 10476 or 9551 or 515 or 522 or 521 or 518) or (10632 or 4905 or 10476 or 515 or 9551 or 517 or 522 or 521) or (10632 or 4905 or 10476 or 9551 or 522 or 516 or 521 or 515) or (10632 or 4905 or 10476 or 9551 or 515 or 518 or 522 or 521) or (518 or 10632 or 4905 or 10476 or 522 or 9551 or 521 or 515) or (518 or 10632 or 4905 or 10476 or 9551 or 515 or 522 or 521) or (10632 or 517 or 4905 or 10476 or 9551 or 522 or 521 or 515) or (518 or 4905 or 515 or 10476 or 522 or 521 or 10632 or 9551) or (518 or 4905 or 515 or 10476 or 521 or 10632 or 9551 or 522) or (4905 or 9551 or 515 or 10476 or 521 or 10632 or 517 or 522) or (4905 or 515 or 10476 or 522 or 521 or 518 or 10632 or 9551) or (10632 or 4905 or 10476 or 9551 or 515 or 522 or 521 or 518) or (10632 or 517 or 4905 or 10476 or 9551 or 522 or 521 or 515) or (10632 or 4905 or 10476 or 515 or 9551 or 522 or 521 or 518) or (4905 or 9551 or 515 or 10476 or 522 or 516 or 521 or 10632) or (517 or 4905 or 515 or 10476 or 522 or 521 or 10632 or 9551) or (10632 or 4905 or 10476 or 517 or 522 or 9551 or 521 or 515) or (10632 or 4905 or 516 or 10476 or 515 or 9551 or 522 or 521) or (10632 or 517 or 4905 or 10476 or 515 or 9551 or 522 or 521) or (4905 or 9551 or 515 or 10476 or 521 or 10632 or 517 or 522) or (518 or 4905 or 522 or 10476 or 521 or 515 or 10632 or 9551) or (10632 or 4905 or 516 or 515 or 10476 or 522 or 9551 or 521) or (10632 or 4905 or 516 or 10476 or 9551 or 515 or 522 or 521) or (10632 or 4905 or 516 or 515 or 9551 or 10476 or 522 or 521) or (10632 or 4905 or 10476 or 515 or 522 or 9551 or 516 or 521) or (10632 or 4905 or 10476 or 9551 or 515 or 522 or 521 or 518) or (517 or 4905 or 9551 or 515 or 10476 or 522 or 521 or 10632) or (4905 or 522 or 10476 or 521 or 515 or 10632 or 517 or 9551) or (10632 or 4905 or 516 or 9551 or 10476 or 522 or 521 or 515) or (10632 or 4905 or 10476 or 515 or 517 or 9551 or 522 or 521) or (518 or 10632 or 4905 or 10476 or 9551 or 515 or 522 or 521) or (4905 or 10476 or 521 or 515 or 10632 or 9551 or 518 or 522) or (10632 or 517 or 4905 or 10476 or 9551 or 522 or 521 or 515) or (517 or 4905 or 515 or 10476 or 521 or 10632 or 9551 or 522) or (4905 or 9551 or 515 or 10476 or 522 or 521 or 10632 or 518) or (10632 or 4905 or 10476 or 515 or 9551 or 518 or 522 or 521) or (517 or 4905 or 515 or 10476 or 521 or 10632 or 9551 or 522) or (4905 or 522 or 10476 or 521 or 518 or 515 or 10632 or 9551) or (517 or 4905 or 9551 or 522 or 10476 or 521 or 515 or 10632) or (4905 or 515 or 10476 or 521 or 10632 or 517 or 522 or 9551) or (10632 or 4905 or 516 or 10476 or 522 or 9551 or 521 or 515) or (517 or 4905 or 10476 or 521 or 515 or 10632 or 9551 or 522) or (4905 or 515 or 10476 or 522 or 521 or 10632 or 518 or 9551) or (4905 or 9551 or 515 or 522 or 10476 or 521 or 10632 or 517) or (4905 or 9551 or 10476 or 522 or 521 or 515 or 10632 or 517) or (4905 or 10476 or 522 or 516 or 521 or 515 or 10632 or 9551) or (518 or 10632 or 4905 or 10476 or 9551 or 515 or 522 or 521) or (10632 or 4905 or 516 or 10476 or 522 or 9551 or 521 or 515) or (10632 or 4905 or 516 or 9551 or 10476 or 522 or 521 or 515) or (10632 or 4905 or 10476 or 522 or 517 or 515 or 9551 or 521) or (4905 or 9551 or 515 or 10476 or 522 or 521 or 518 or 10632) or (10632 or 517 or 4905 or 10476 or 9551 or 515 or 522 or 521) or (4905 or 9551 or 515 or 10476 or 521 or 518 or 10632 or 522) or (517 or 4905 or 515 or 10476 or 521 or 10632 or 9551 or 522) or (518 or 4905 or 9551 or 515 or 10476 or 521 or 10632 or 522) or (4905 or 10476 or 522 or 521 or 518 or 515 or 10632 or 9551) or (4905 or 515 or 522 or 10476 or 521 or 518 or 10632 or 9551) or (10632 or 4905 or 10476 or 9551 or 515 or 522 or 516 or 521) or (4905 or 9551 or 515 or 10476 or 516 or 521 or 10632 or 522) or (4905 or 9551 or 515 or 10476 or 521 or 10632 or 522 or 518) or (10632 or 4905 or 10476 or 522 or 517 or 9551 or 521 or 515) or (10632 or 4905 or 516 or 9551 or 515 or 10476 or 522 or 521) or (10632 or 517 or 4905 or 10476 or 522 or 9551 or 521 or 515) or (4905 or 515 or 10476 or 522 or 521 or 10632 or 517 or 9551) or (10632 or 4905 or 10476 or 9551 or 522 or 517 or 515 or 521) or (518 or 4905 or 10476 or 521 or 515 or 10632 or 9551 or 522) or (10632 or 517 or 4905 or 10476 or 9551 or 522 or 515 or 521) or (4905 or 515 or 10476 or 521 or 10632 or 9551 or 518 or 522) or (517 or 4905 or 515 or 10476 or 522 or 521 or 10632 or 9551) or (10632 or 4905 or 10476 or 9551 or 522 or 518 or 521 or 515) or (4905 or 515 or 10476 or 521 or 10632 or 522 or 518 or 9551) or (10632 or 4905 or 10476 or 9551 or 515 or 522 or 521 or 518) or (10632 or 4905 or 10476 or 9551 or 515 or 522 or 521 or 518) or (518 or 4905 or 515 or 10476 or 521 or 10632 or 522 or 9551) or (518 or 10632 or 4905 or 10476 or 9551 or 515 or 522 or 521) or (4905 or 515 or 10476 or 516 or 521 or 10632 or 9551 or 522) or (10632 or 4905 or 10476 or 9551 or 518 or 522 or 521 or 515) or (4905 or 10476 or 522 or 521 or 518 or 515 or 10632 or 9551) or (10632 or 4905 or 10476 or 9551 or 515 or 518 or 522 or 521) or (10632 or 4905 or 10476 or 522 or 9551 or 521 or 518 or 515) or (4905 or 515 or 10476 or 521 or 518 or 10632 or 9551 or 522) or (10632 or 517 or 4905 or 10476 or 515 or 522 or 9551 or 521) or (4905 or 522 or 515 or 10476 or 516 or 521 or 10632 or 9551) or (518 or 4905 or 10476 or 522 or 521 or 515 or 10632 or 9551) or (10632 or 517 or 4905 or 10476 or 9551 or 522 or 521 or 515) or (10632 or 4905 or 10476 or 515 or 9551 or 518 or 522 or 521) or (10632 or 4905 or 10476 or 9551 or 515 or 522 or 518 or 521) or (4905 or 515 or 10476 or 522 or 521 or 10632 or 517 or 9551) or (10632 or 4905 or 10476 or 515 or 9551 or 517 or 522 or 521) or (518 or 10632 or 4905 or 10476 or 9551 or 522 or 521 or 515) or (4905 or 9551 or 10476 or 521 or 515 or 10632 or 517 or 522) or (4905 or 515 or 10476 or 522 or 516 or 521 or 10632 or 9551) or (517 or 4905 or 9551 or 515 or 10476 or 521 or 10632 or 522) or (518 or 10632 or 4905 or 10476 or 515 or 522 or 9551 or 521) or (518 or 10632 or 4905 or 10476 or 9551 or 522 or 521 or 515) or (10632 or 4905 or 10476 or 515 or 9551 or 516 or 522 or 521) or (10632 or 4905 or 10476 or 9551 or 517 or 515 or 522 or 521) or (10632 or 4905 or 516 or 10476 or 515 or 9551 or 522 or 521) or (518 or 10632 or 4905 or 10476 or 9551 or 515 or 522 or 521) or (10632 or 4905 or 516 or 10476 or 9551 or 515 or 522 or 521) or (10632 or 4905 or 10476 or 9551 or 515 or 522 or 516 or 521) or (10632 or 4905 or 10476 or 9551 or 522 or 521 or 518 or 515) or (517 or 4905 or 515 or 10476 or 522 or 521 or 10632 or 9551) or (10632 or 4905 or 516 or 10476 or 515 or 9551 or 522 or 521) or (4905 or 9551 or 515 or 10476 or 521 or 518 or 10632 or 522) or (4905 or 515 or 10476 or 521 or 518 or 10632 or 522 or 9551) or (10632 or 4905 or 516 or 515 or 10476 or 522 or 9551 or 521) or (518 or 10632 or 4905 or 10476 or 515 or 522 or 9551 or 521) or (10632 or 4905 or 10476 or 9551 or 522 or 516 or 521 or 515) or (10632 or 4905 or 516 or 515 or 9551 or 10476 or 522 or 521) or (518 or 4905 or 9551 or 10476 or 522 or 521 or 515 or 10632) or (10632 or 4905 or 10476 or 515 or 522 or 9551 or 518 or 521) or (10632 or 4905 or 10476 or 9551 or 522 or 516 or 521 or 515) or (10632 or 4905 or 10476 or 515 or 9551 or 522 or 521 or 518) or (10632 or 4905 or 10476 or 9551 or 517 or 522 or 521 or 515) or (4905 or 515 or 10476 or 521 or 10632 or 517 or 9551 or 522) or (4905 or 9551 or 515 or 10476 or 522 or 521 or 10632 or 518) or (10632 or 4905 or 10476 or 515 or 9551 or 517 or 522 or 521) or (517 or 4905 or 9551 or 515 or 10476 or 522 or 521 or 10632) or (4905 or 9551 or 515 or 10476 or 516 or 521 or 10632 or 522) or (4905 or 9551 or 522 or 10476 or 521 or 515 or 10632 or 517) or (10632 or 4905 or 516 or 10476 or 9551 or 522 or 521 or 515) or (10632 or 4905 or 516 or 10476 or 522 or 9551 or 521 or 515) or (10632 or 4905 or 10476 or 522 or 9551 or 516 or 521 or 515) or (10632 or 4905 or 10476 or 9551 or 516 or 522 or 521 or 515) or (10632 or 4905 or 516 or 10476 or 522 or 9551 or 521 or 515) or (517 or 4905 or 10476 or 521 or 515 or 10632 or 522 or 9551) or (10632 or 4905 or 10476 or 9551 or 515 or 516 or 522 or 521) or (4905 or 10476 or 521 or 518 or 515 or 10632 or 9551 or 522) or (10632 or 4905 or 10476 or 9551 or 515 or 522 or 518 or 521) or (10632 or 517 or 4905 or 10476 or 515 or 9551 or 522 or 521) or (10632 or 4905 or 10476 or 515 or 9551 or 522 or 518 or 521) or (10632 or 4905 or 10476 or 522 or 9551 or 518 or 521 or 515) or (10632 or 517 or 4905 or 10476 or 9551 or 515 or 522 or 521) or (518 or 4905 or 9551 or 515 or 10476 or 522 or 521 or 10632) or (10632 or 4905 or 10476 or 515 or 522 or 9551 or 521 or 518) or (518 or 4905 or 515 or 10476 or 521 or 10632 or 9551 or 522) or (518 or 10632 or 4905 or 10476 or 9551 or 515 or 522 or 521) or (517 or 4905 or 10476 or 521 or 515 or 10632 or 9551 or 522) or (4905 or 515 or 10476 or 516 or 521 or 10632 or 522 or 9551) or (4905 or 9551 or 10476 or 521 or 518 or 515 or 10632 or 522) or (10632 or 4905 or 10476 or 517 or 9551 or 522 or 521 or 515) or (4905 or 522 or 515 or 10476 or 521 or 10632 or 518 or 9551) or (10632 or 4905 or 10476 or 515 or 522 or 517 or 9551 or 521) or (518 or 10632 or 4905 or 10476 or 9551 or 522 or 521 or 515) or (10632 or 4905 or 516 or 9551 or 515 or 10476 or 522 or 521) or (518 or 10632 or 4905 or 10476 or 9551 or 522 or 521 or 515) or (518 or 4905 or 9551 or 10476 or 521 or 515 or 10632 or 522) or (10632 or 517 or 4905 or 10476 or 515 or 9551 or 522 or 521) or (4905 or 9551 or 10476 or 521 or 518 or 515 or 10632 or 522) or (4905 or 9551 or 10476 or 516 or 521 or 515 or 10632 or 522) or (4905 or 9551 or 10476 or 516 or 521 or 515 or 10632 or 522) or (4905 or 515 or 10476 or 521 or 10632 or 9551 or 518 or 522) or (10632 or 4905 or 10476 or 9551 or 522 or 515 or 521 or 518) or (10632 or 4905 or 10476 or 9551 or 515 or 522 or 521 or 518) or (10632 or 4905 or 10476 or 515 or 9551 or 522 or 521 or 518) or (4905 or 515 or 10476 or 516 or 521 or 10632 or 9551 or 522) or (10632 or 4905 or 516 or 10476 or 515 or 522 or 9551 or 521) or (517 or 4905 or 9551 or 10476 or 521 or 515 or 10632 or 522) or (4905 or 515 or 10476 or 521 or 518 or 10632 or 9551 or 522) or (10632 or 4905 or 10476 or 522 or 9551 or 515 or 516 or 521) or (4905 or 515 or 10476 or 522 or 521 or 518 or 10632 or 9551) or (4905 or 10476 or 521 or 515 or 10632 or 517 or 9551 or 522) or (4905 or 9551 or 515 or 10476 or 521 or 10632 or 522 or 518) or (10632 or 517 or 4905 or 10476 or 9551 or 522 or 521 or 515) or (10632 or 4905 or 10476 or 522 or 9551 or 517 or 521 or 515) or (4905 or 515 or 10476 or 516 or 521 or 10632 or 9551 or 522) or (4905 or 9551 or 515 or 10476 or 522 or 521 or 10632 or 517) or (10632 or 4905 or 10476 or 9551 or 515 or 518 or 522 or 521) or (518 or 4905 or 10476 or 522 or 521 or 515 or 10632 or 9551) or (4905 or 9551 or 515 or 10476 or 522 or 521 or 518 or 10632) or (4905 or 9551 or 10476 or 521 or 515 or 10632 or 517 or 522) or (10632 or 4905 or 516 or 9551 or 10476 or 522 or 521 or 515) or (10632 or 517 or 4905 or